Cardiolipin Biosynthesis CL(14:0/18:0/18:0/18:3(9Z,12Z,15Z)) (SMP0082995, PW084013)

Organism: Caenorhabditis elegans
Category: Metabolic

Reactions and transport
1. NADH + Dihydroxyacetone phosphate + Hydrogen Ion => NAD + Glycerol 3-phosphate; catalysed by Glycerol-3-phosphate dehydrogenase [NAD(+)], cytoplasmic (gpdh-2)
2. Tetradecanoyl-CoA + Glycerol 3-phosphate => Coenzyme A + LPA(14:0/0:0); catalysed by Probable glycerol-3-phosphate acyltransferase, mitochondrial (acl-6)
3. Stearoyl-CoA + LPA(14:0/0:0) => Coenzyme A + PA(14:0/18:0); catalysed by Putative 1-acyl-sn-glycerol-3-phosphate acyltransferase acl-1 (acl-1)
4. Transport: PA(14:0/18:0) [Mitochondrial Outer Membrane] => PA(14:0/18:0) [Mitochondrial Inner Membrane]
5. Cytidine triphosphate + PA(14:0/18:0) => CDP-DG(14:0/18:0) + Pyrophosphate; catalysed by Phosphatidate cytidylyltransferase (cdgs-1); EC 2.7.7.41
6. CDP-DG(14:0/18:0) + Glycerol 3-phosphate => Cytidine monophosphate + PGP(14:0/18:0); catalysed by CDP-diacylglycerol--glycerol-3-phosphate 3-phosphatidyltransferase (pgs-1); EC 2.7.8.5
7. Water + PGP(14:0/18:0) => PG(14:0/18:0) + Phosphate; catalysed by Uncharacterized protein (F13D11.3)
8. CDP-DG(18:0/18:3(9Z,12Z,15Z)) + PG(14:0/18:0) => Cytidine monophosphate + CL(14:0/18:0/18:0/18:3(9Z,12Z,15Z)); catalysed by Probable cardiolipin synthase (CMP-forming) (crls-1)

Linked pathways
Glycolysis via Dihydroxyacetone phosphate

Proteins
Probable glycerol-3-phosphate dehydrogenase 2 (gpdh-2, P34517); Probable cardiolipin synthase (CMP-forming) (crls-1, O01916); Uncharacterized protein (F13D11.3, Q19388); CDP-diacylglycerol--glycerol-3-phosphate 3-phosphatidyltransferase (pgs-1, Q9BL79); Phosphatidate cytidylyltransferase (cdgs-1, P53439); Putative 1-acyl-sn-glycerol-3-phosphate acyltransferase acl-1 (acl-1, Q93841); Probable glycerol-3-phosphate acyltransferase, mitochondrial (acl-6, Q22949)

Metabolites
CDP-DG(14:0/18:0); CDP-DG(18:0/18:3(9Z,12Z,15Z)); CL(14:0/18:0/18:0/18:3(9Z,12Z,15Z)); Coenzyme A; Cytidine monophosphate; Cytidine triphosphate; Dihydroxyacetone phosphate; Glycerol 3-phosphate; Hydrogen Ion; LPA(14:0/0:0); NAD; NADH; PA(14:0/18:0); PG(14:0/18:0); PGP(14:0/18:0); Phosphate; Pyrophosphate; Stearoyl-CoA; Tetradecanoyl-CoA; Water

Summary
Cardiolipin (CL) is an important component of the inner mitochondrial membrane where it constitutes about 20% of the total lipid composition. It is essential for the optimal function of numerous enzymes that are involved in mitochondrial energy metabolism (Wikipedia). Cardiolipin biosynthesis occurs mainly in the mitochondria, but there also exists an alternative synthesis route for CDP-diacylglycerol that takes place in the endoplasmic reticulum. This second route may supplement this pathway. All membrane-localized enzymes are coloured dark green in the image. First, dihydroxyacetone phosphate (or glycerone phosphate) from glycolysis is used by the cytosolic enzyme glycerol-3-phosphate dehydrogenase [NAD(+)] to synthesize sn-glycerol 3-phosphate. Second, the mitochondrial outer membrane enzyme glycerol-3-phosphate acyltransferase esterifies an acyl-group to the sn-1 position of sn-glycerol 3-phosphate to form 1-acyl-sn-glycerol 3-phosphate (lysophosphatidic acid or LPA). Third, the enzyme 1-acyl-sn-glycerol-3-phosphate acyltransferase converts LPA into phosphatidic acid (PA or 1,2-diacyl-sn-glycerol 3-phosphate) by esterifying an acyl-group to the sn-2 position of the glycerol backbone. PA is then transferred to the inner mitochondrial membrane to continue cardiolipin synthesis. Fourth, magnesium-dependent phosphatidate cytidylyltransferase catalyzes the conversion of PA into CDP-diacylglycerol. Fifth, CDP-diacylglycerol--glycerol-3-phosphate 3-phosphatidyltransferase synthesizes phosphatidylglycerophosphate (PGP). Sixth, phosphatidylglycerophosphatase and protein-tyrosine phosphatase dephosphorylates PGP to form phosphatidylglycerol (PG). Last, cardiolipin synthase catalyzes the synthesis of cardiolipin by transferring a phosphatidyl group from a second CDP-diacylglycerol to PG.